MYb176 (Mvgnu/glyclact): Xenobiotic tolerance
Organism: an organism or community that the file does not name
9 reactions and 4 genes.
The model file names no subsystems; reactions are grouped by the subsystem or pathway that their identifiers have in BiGG, VMH, KEGG or MetaCyc, so a group may be only a fragment of its pathway.

1. TNT nitroreductase 4 Hydroxylamino 2 6 dinitrotoluene (TNTR1)
   H+ + 2 NADPH + 2 4 6 Trinitrotoluene → 4 Hydroxylamino 2 6 dinitrotoluene + H2O + 2 NADP+  (cytosol)
   Genes: GAPJFNCP_00220

2. 2 4 6 dinitrotoluene meisenheimer dihydrideTNT derived hydroxylamines condensation (TNTHAC1)
   4 Hydroxylamino 2 6 dinitrotoluene + 2 4 6 trinitrotoluene Meisenheimer dihydride complex → N N bis 3 5 dinitrotolyl amine + H2O + Nitrite  (cytosol)
   Genes: none (spontaneous)

3. N N bis 3 5 dinitrotolyl  amine extrusion pump (DNTAep)
   N N bis 3 5 dinitrotolyl amine [cytosol] + H+ [periplasm] → N N bis 3 5 dinitrotolyl amine [extracellular space] + H+ [cytosol]
   Genes: GAPJFNCP_00704 and GAPJFNCP_00705 and GAPJFNCP_01842

4. TNT nitroreductase 2 Hydroxylamino 4 6 dinitrotoluene (TNTR2)
   H+ + 2 NADPH + 2 4 6 Trinitrotoluene → 2 Hydroxylamino 4 6 dinitrotoluene + H2O + 2 NADP+  (cytosol)
   Genes: GAPJFNCP_00220

5. 2 4 6 dinitrotoluene meisenheimer dihydrideTNT derived hydroxylamines condensation (TNTHAC2)
   2 Hydroxylamino 4 6 dinitrotoluene + 2 4 6 trinitrotoluene Meisenheimer dihydride complex → N 2 methyl 3 5 dinitrophenyl 4 methyl 3 5 dinitroaniline + H2O + Nitrite  (cytosol)
   Genes: none (spontaneous)

6. N  2 methyl 3 5 dinitrophenyl  4 methyl 3 5 dinitroaniline extrusion pump (MDNTHAep)
   N 2 methyl 3 5 dinitrophenyl 4 methyl 3 5 dinitroaniline [cytosol] + H+ [periplasm] → N 2 methyl 3 5 dinitrophenyl 4 methyl 3 5 dinitroaniline [extracellular space] + H+ [cytosol]
   Genes: GAPJFNCP_00704 and GAPJFNCP_00705 and GAPJFNCP_01842

7. TNT nitroreductase Meisenheimer monohydride complex forming (TNTR3)
   H+ + NADPH + 2 2 4 6 Trinitrotoluene → NADP+ + 2 2 4 6 Trinitrotoluene Meisenheimer monohydride complex  (cytosol)

8. TNT nitroreductase Meisenheimer dihydride complex forming (TNTR4)
   H+ + NADPH + 2 2 4 6 Trinitrotoluene Meisenheimer monohydride complex → NADP+ + 2 2 4 6 trinitrotoluene Meisenheimer dihydride complex  (cytosol)

9. 2 4 6 trinitrotoluene extrusion pump (TNTep)
   H+ [periplasm] + 2 4 6 Trinitrotoluene [cytosol] → H+ [cytosol] + 2 4 6 Trinitrotoluene [extracellular space]
   Genes: GAPJFNCP_00704 and GAPJFNCP_00705 and GAPJFNCP_01842